One subsystem of SRR9275519.asm1 (Gibbons-Lab/2021_microbiome_course_data), a genome-scale metabolic model of an organism or community that the file does not name: 4 reactions and 2 genes.
The model file names no subsystems; reactions are grouped by the subsystem or pathway that their identifiers have in BiGG, VMH, KEGG or MetaCyc, so a group may be only a fragment of its pathway.

1. 2-[hydroxy(phenyl)methyl]-succinyl-CoA dehydrogenase
   (Hydroxymethylphenyl)succinyl-CoA + Nicotinamide adenine dinucleotide ⇌ H+ + Nicotinamide adenine dinucleotide - reduced + O-Succinylbenzoyl-CoA  (cytosol)
   Genes: k141_31_214 and k141_46_195

2. Benzoylsuccinyl-CoA thiolase
   Coenzyme A + 4 H+ + O-Succinylbenzoyl-CoA ⇌ Benzoyl-CoA + Succinyl-CoA  (cytosol)

3. Succinyl:benzoate CoA transferase
   Benzoate + 4 H+ + Succinyl-CoA ⇌ Benzoyl-CoA + Succinate  (cytosol)

4. Benzaldehyde dehydrogenase, EC 1.2.1.28, 1.2.1.29
   Benzaldehyde + H2O + Nicotinamide adenine dinucleotide ⇌ Benzoate + 2 H+ + Nicotinamide adenine dinucleotide - reduced  (cytosol)

Genes: k141_31_214, k141_46_195

Subsystem: Aromatic Compound degradation